Tyrosine, Tryptophan, and Phenylalanine Metabolism in an organism or community that the file does not name
Subsystem of lane122s000528_shovill (franciscozorrilla/soil_auxo), a genome-scale metabolic model of an organism or community that the file does not name. It holds 18 reactions and 24 genes.
The model file names no subsystems; reactions are grouped by the subsystem or pathway that their identifiers have in BiGG, VMH, KEGG or MetaCyc, so a group may be only a fragment of its pathway.

1. 3-deoxy-D-arabino-heptulosonate 7-phosphate synthetase (DDPA), EC 2.5.1.54
   D-Erythrose 4-phosphate + H2O + Phosphoenolpyruvate -> 2-Dehydro-3-deoxy-D-arabino-heptonate 7-phosphate + Phosphate  (cytosol)
   Genes: contig00002_990

2. 3-dehydroquinate synthase (DHQS), EC 4.2.3.4
   2-Dehydro-3-deoxy-D-arabino-heptonate 7-phosphate -> 3-Dehydroquinate + Phosphate  (cytosol)
   Genes: contig00002_266

3. 3-dehydroquinate dehydratase, irreversible (DHQTi), EC 4.2.1.10
   3-Dehydroquinate -> 3-Dehydroshikimate + H2O  (cytosol)
   Genes: contig00002_305 or contig00002_448

4. Shikimate dehydrogenase (SHK3Dr), EC 1.1.1.25, 1.1.1.282
   3-Dehydroshikimate + H+ + NADPH <-> NADP+ + Shikimate  (cytosol)
   Genes: contig00002_570

5. Shikimate kinase (SHKK), EC 2.7.1.71
   ATP + Shikimate -> ADP + H+ + Shikimate 5-phosphate  (cytosol)
   Genes: contig00004_269

6. 3-phosphoshikimate 1-carboxyvinyltransferase (PSCVT), EC 2.5.1.19
   Phosphoenolpyruvate + Shikimate 5-phosphate <-> 5-O-(1-Carboxyvinyl)-3-phosphoshikimate + Phosphate  (cytosol)
   Genes: contig00002_256

7. Chorismate synthase (CHORS), EC 4.2.3.5
   5-O-(1-Carboxyvinyl)-3-phosphoshikimate -> Chorismate + Phosphate  (cytosol)
   Genes: contig00002_267

8. Anthranilate synthase (ANS), EC 4.1.3.27
   Chorismate + L-Glutamine -> Anthranilate + L-Glutamate + H+ + Pyruvate  (cytosol)
   Genes: contig00002_264 and contig00008_8

9. Anthranilate phosphoribosyltransferase (ANPRT), EC 2.4.2.18
   Anthranilate + 5-Phospho-alpha-D-ribose 1-diphosphate -> Diphosphate + N-(5-Phospho-D-ribosyl)anthranilate  (cytosol)
   Genes: contig00002_263

10. Phosphoribosylanthranilate isomerase (irreversible) (PRAIi), EC 5.3.1.24
   N-(5-Phospho-D-ribosyl)anthranilate -> 1-(2-Carboxyphenylamino)-1-deoxy-D-ribulose 5-phosphate  (cytosol)
   Genes: contig00002_261

11. Indole-3-glycerol-phosphate synthase (IGPS), EC 4.1.1.48
   1-(2-Carboxyphenylamino)-1-deoxy-D-ribulose 5-phosphate + H+ -> C'-(3-Indolyl)-glycerol 3-phosphate + CO2 + H2O  (cytosol)
   Genes: contig00002_262

12. Tryptophan synthase (indoleglycerol phosphate) (TRPS1), EC 4.2.1.20
   C'-(3-Indolyl)-glycerol 3-phosphate + L-Serine -> Glyceraldehyde 3-phosphate + H2O + L-Tryptophan  (cytosol)
   Genes: contig00002_259 and contig00002_260

13. Phenylalanine transaminase (PHETA1), EC 2.6.1.1, 2.6.1.5, 2.6.1.57, 2.6.1.9
   2-Oxoglutarate + L-Phenylalanine <-> L-Glutamate + Phenylpyruvate  (cytosol)
   Genes: contig00001_842 or contig00001_967 or contig00002_258 or contig00003_271 or contig00004_191

14. Tyrosine transaminase (TYRTA), EC 2.6.1.1, 2.6.1.5, 2.6.1.57, 2.6.1.9
   2-Oxoglutarate + L-Tyrosine <-> 3-(4-Hydroxyphenyl)pyruvate + L-Glutamate  (cytosol)
   Genes: contig00001_842 or contig00001_967 or contig00002_258 or contig00003_271 or contig00004_191

15. Tyrosine transaminase  irreversible (TYRTAi), EC 2.6.1.1, 2.6.1.5, 2.6.1.57, 2.6.1.9
   3-(4-Hydroxyphenyl)pyruvate + L-Glutamate -> 2-Oxoglutarate + L-Tyrosine  (cytosol)
   Genes: contig00001_842

16. Chorismate mutase (CHORM), EC 5.4.99.5
   Chorismate -> Prephenate  (cytosol)
   Genes: contig00002_265 or contig00002_802 or contig00002_990

17. Prephenate dehydrogenase (PPND), EC 1.3.1.12
   NAD+ + Prephenate -> 3-(4-Hydroxyphenyl)pyruvate + CO2 + NADH  (cytosol)
   Genes: contig00002_257

18. Prephenate dehydratase (PPNDH), EC 4.2.1.51, 4.2.1.91
   H+ + Prephenate -> CO2 + H2O + Phenylpyruvate  (cytosol)
   Genes: contig00002_801